L-lysine biosynthesis VI in an organism or community that the file does not name
Subsystem of output_orthofinder_from_LF82 (PaulineGHG/aucomana), a genome-scale metabolic model of an organism or community that the file does not name. It holds 6 reactions and 8 genes.

1. Aspartate-semialdehyde dehydrogenase
   NADP+ + L-aspartate 4-semialdehyde + phosphate <=> L-aspartyl-4-phosphate + NADPH + H+  (cytosol)
   Genes: UTI89_C3942

2. bifunctional aspartokinase/homoserine dehydrogenase II
   L-aspartate + ATP => L-aspartyl-4-phosphate + ADP  (cytosol)
   Genes: (UTI89_C4525) or (UTI89_C0002) or (UTI89_C4592)

3. Diaminopimelate epimerase
   L,L-diaminopimelate <=> meso-diaminopimelate  (cytosol)
   Genes: UTI89_C4372

4. Diaminopimelate decarboxylase
   meso-diaminopimelate + H+ => L-lysine + CO2  (cytosol)
   Genes: UTI89_C3242

5. Dihydrodipicolinate synthase
   pyruvate + L-aspartate 4-semialdehyde => (2S,4S)-4-hydroxy-2,3,4,5-tetrahydrodipicolinate + H2O + H+  (cytosol)
   Genes: UTI89_C2805

6. Dihydrodipicolinate reductase
   (2S,4S)-4-hydroxy-2,3,4,5-tetrahydrodipicolinate + NAD(P)H + H+ => (S)-2,3,4,5-tetrahydrodipicolinate + NAD(P)+ + H2O  (cytosol)
   Genes: UTI89_C0034